Path2Models BMID000000140901: Stilbenoid, diarylheptanoid and gingerol biosynthesis
Organism: Nitrosococcus oceani (strain ATCC 19707 / NCIMB 11848)
1 reaction and 2 genes.
The model assigns no subsystems; reactions are grouped by the KEGG pathway of their KEGG reaction, so a group may be only a fragment of its pathway. Arrows are two-way because the pipeline did not curate directions.

- H(+) + S-adenosyl-L-homocysteine + feruloyl-CoA <=> S-adenosyl-L-methionine + caffeoyl-CoA in the intracellular. S-Adenosyl-L-methionine:caffeoyl-CoA 3-O-methyltransferase (EC 2.1.1.104), encoded by Noc_1264 or MetaCyc_GCI3_1284_MONOMER.